Dioxin degradation in Pasteurella multocida (strain Pm70)
Subsystem of Path2Models BMID000000141676, a genome-scale metabolic model of Pasteurella multocida (strain Pm70). It holds 1 reaction and 1 gene.
The model assigns no subsystems; reactions are grouped by the KEGG pathway of their KEGG reaction, so a group may be only a fragment of its pathway. Arrows are two-way because the pipeline did not curate directions.

- H(+) + NADH(2-) + acetyl-CoA(4-) ⇌ CoA + acetaldehyde + NAD(+) in the intracellular. acetaldehyde:NAD+ oxidoreductase (CoA-acetylating) (EC 1.2.1.10), encoded by PM1453.